One subsystem of iCN718 strain model 470.3354, a genome-scale metabolic model of Acinetobacter baumannii strain 470.3354: 13 reactions and 13 genes.

1. Arabinose-5-phosphate isomerase, EC 5.3.1.13
   D-Ribulose 5-phosphate <-> D-Arabinose 5-phosphate  (cytosol)
   Genes: ABAYE2492

2. 3-deoxy -D-manno-octulosonic -acid 8-phosphate synthase, EC 2.5.1.55
   D-Arabinose 5-phosphate + H2O + Phosphoenolpyruvate -> 3-Deoxy-D-manno-octulosonate 8-phosphate + Phosphate  (cytosol)
   Genes: ABAYE1668

3. 3-deoxy-manno-octulosonate-8-phosphatase, EC 3.1.3.45
   H2O + 3-Deoxy-D-manno-octulosonate 8-phosphate -> 3-Deoxy-D-manno-2-octulosonate + Phosphate  (cytosol)
   Genes: ABAYE2491

4. 3-deoxy-manno-octulosonate cytidylyltransferase, EC 2.7.7.38
   CTP C9H12N3O14P3 + 3-Deoxy-D-manno-2-octulosonate -> CMP-3-deoxy-D-manno-octulosonate + Diphosphate  (cytosol)
   Genes: ABAYE2076

5. 3-deoxy-D-manno-octulosonic acid transferase, EC 2.4.99.12
   CMP-3-deoxy-D-manno-octulosonate + 2,3,2'3'-Tetrakis(beta-hydroxymyristoyl)-D-glucosaminyl-1,6-beta-D-glucosamine 1,4'-bisphosphate -> CMP C9H12N3O8P + H+ + KDO-lipid IV(A)  (cytosol)
   Genes: ABAYE0175

6. 3-deoxy-D-manno-octulosonic acid transferase, EC 2.4.99.13
   CMP-3-deoxy-D-manno-octulosonate + KDO-lipid IV(A) -> CMP C9H12N3O8P + H+ + KDO(2)-lipid IV(A)  (cytosol)
   Genes: ABAYE0175

7. UNGSA1
   Tetradecanoyl-ACP + UDP-N-acetyl-D-glucosamine -> Acyl carrier protein + UDP-3-O-(3-hydroxytetradecanoyl)-N-acetylglucosamine  (cytosol)
   Genes: ABAYE1587

8. UDP-3-O-acetylglucosamine deacetylase, EC 3.5.1.108
   H2O + UDP-3-O-(3-hydroxytetradecanoyl)-N-acetylglucosamine -> Acetate + UDP-3-O-(3-hydroxytetradecanoyl)-D-glucosamine  (cytosol)
   Genes: ABAYE0154

9. UNGSA2
   Tetradecanoyl-ACP + UDP-3-O-(3-hydroxytetradecanoyl)-D-glucosamine -> Acyl carrier protein + H+ + UDP-2,3-bis(3-hydroxytetradecanoyl)glucosamine  (cytosol)
   Genes: ABAYE1585

10. Lipid A disaccaride synthase, EC 2.4.1.182
   2,3-Bis(3-hydroxytetradecanoyl)-beta-D-glucosaminyl 1-phosphate + UDP-2,3-bis(3-hydroxytetradecanoyl)glucosamine -> H+ + Lipid A Disaccharide + UDP C9H11N2O12P2  (cytosol)
   Genes: ABAYE1983

11. Tetraacyldisaccharide 4'kinase, EC 2.7.1.130
   ATP C10H12N5O13P3 + Lipid A Disaccharide -> ADP C10H12N5O10P2 + H+ + 2,3,2'3'-Tetrakis(beta-hydroxymyristoyl)-D-glucosaminyl-1,6-beta-D-glucosamine 1,4'-bisphosphate  (cytosol)
   Genes: ABAYE2077

12. UDDH23
   H2O + UDP-2,3-bis(3-hydroxytetradecanoyl)glucosamine -> H+ + 2,3-Bis(3-hydroxytetradecanoyl)-beta-D-glucosaminyl 1-phosphate + UMP C9H11N2O9P  (cytosol)
   Genes: ABAYE1453

13. LAULKD
   KDO2-(lauroyl)-lipid4 + Tetradecanoyl-ACP -> Acyl carrier protein + KDO(2)-lipid IV(A)  (cytosol)
   Genes: ABAYE0885 or ABAYE3343

Subsystem: Lipopolysaccharide biosynthesis